Organism: Homo sapiens
Category: Metabolite Pathway / Metabolic

Summary:
A triglyceride (TG, triacylglycerol, TAG, or triacylglyceride) is an ester derived from glycerol and three fatty acids. Triglycerides are the main constituents of body fat in humans and other animals, as well as vegetable fat. They are also present in the blood to enable the bidirectional transference of adipose fat and blood glucose from the liver, and are a major component of human skin oils. (Wikipedia) De novo biosynthesis of triglycerides is also known as the phosphatidic acid pathway, and it is mainly associated with the liver and adipose tissue. All membrane-localized enzymes are coloured dark green in the image. First, dihydroxyacetone phosphate (or glycerone phosphate) from glycolysis is used by the cytosolic enzyme glycerol-3-phosphate dehydrogenase [NAD(+)] to synthesize sn-glycerol 3-phosphate. Second, the mitochondrial outer membrane enzyme glycerol-3-phosphate acyltransferase esterifies an acyl-group to the sn-1 position of sn-glycerol 3-phosphate to form 1-acyl-sn-glycerol 3-phosphate (lysophosphatidic acid or LPA). The next three steps are localized to the endoplasmic reticulum membrane. The enzyme 1-acyl-sn-glycerol-3-phosphate acyltransferase converts LPA into phosphatidic acid (1,2-diacyl-sn-glycerol 3-phosphate) by esterifying an acyl-group to the sn-2 position of the glycerol backbone. Next, magnesium-dependent phosphatidate phosphatase catalyzes the conversion of phosphatidic acid into diacylglycerol. Last, the enzyme diacylglycerol O-acyltransferase synthesizes triacylglycerol from diacylglycerol and a fatty acyl-CoA.

Reactions and transport:
1. NADH + Dihydroxyacetone phosphate + Hydrogen Ion => NAD + Glycerol 3-phosphate; catalysed by Glycerol-3-phosphate dehydrogenase [NAD(+)], cytoplasmic (GPD1)
2. Decanoyl-CoA + Glycerol 3-phosphate => Coenzyme A + LPA(10:0/0:0); catalysed by Glycerol-3-phosphate acyltransferase 1, mitochondrial (GPAM)
3. LPA(10:0/0:0) + Isononadecanoyl-CoA => Coenzyme A + PA(10:0/i-19:0); catalysed by 1-acyl-sn-glycerol-3-phosphate acyltransferase alpha (AGPAT1)
4. PA(10:0/i-19:0) + Water => DG(10:0/i-19:0/0:0) + Phosphate; catalysed by Phosphatidate phosphatase LPIN1 (LPIN1)
5. Anteisoheptadecanoyl-CoA + DG(10:0/i-19:0/0:0) => Coenzyme A + TG(10:0/i-19:0/a-17:0); catalysed by Diacylglycerol O-acyltransferase 1 (DGAT1)

Linked pathways:
Glycolysis via Dihydroxyacetone phosphate

Proteins:
Glycerol-3-phosphate acyltransferase 1, mitochondrial (GPAM, Q9HCL2); Glycerol-3-phosphate dehydrogenase [NAD(+)], cytoplasmic (GPD1, P21695); 1-acyl-sn-glycerol-3-phosphate acyltransferase alpha (AGPAT1, Q99943); Diacylglycerol O-acyltransferase 1 (DGAT1, O75907); Phosphatidate phosphatase LPIN1 (LPIN1, Q14693)

Metabolites:
Anteisoheptadecanoyl-CoA; Coenzyme A; DG(10:0/i-19:0/0:0); Decanoyl-CoA; Dihydroxyacetone phosphate; Glycerol 3-phosphate; Hydrogen Ion; Isononadecanoyl-CoA; LPA(10:0/0:0); NAD; NADH; PA(10:0/i-19:0); Phosphate; TG(10:0/i-19:0/a-17:0); Water

References:
PMID 18238778, PMID 21873652, PMID 16214399, PMID 8944226, PMID 24549054, PMID 7772607, PMID 14702039, PMID 17974005

Pathway: De Novo Triacylglycerol Biosynthesis TG(10:0/i-19:0/a-17:0) (SMP0032279, PW033178)